A KEGG organism pathway
Organism: Dolichospermum sp. UKL201 (Prokaryotes > Bacteria > Cyanobacteriota > Dolichospermum)
The steps and any description are KEGG's general ones. This genome's genes are matched to them by orthology.
Only part of this genome's gene assignments is listed here.

Genes:
xth (HEP80_20870): exodeoxyribonuclease III [K01142; EC 3.1.11.2]
ligA (HEP80_06590): DNA ligase (NAD+) [K01972; EC 6.5.1.2]
polA (HEP80_12660): DNA polymerase I [K02335; EC 2.7.7.7]
recJ (HEP80_02170): single-stranded-DNA-specific exonuclease [K07462; EC 3.1.-.-]
recJ (HEP80_18155): single-stranded-DNA-specific exonuclease [K07462; EC 3.1.-.-]
nth (HEP80_16480): endonuclease III [K10773; EC 3.2.2.-, 4.2.99.18]

The pathway described above: Base excision repair - Dolichospermum sp. UKL201
KEGG pathway doz03410
Class: Genetic Information Processing > Replication and repair

Base excision repair (BER) is the predominant DNA damage repair pathway for the processing of small base lesions, derived from oxidation and alkylation damages. BER is normally defined as DNA repair initiated by lesion-specific DNA glycosylases and completed by either of the two sub-pathways: short-patch BER where only one nucleotide is replaced and long-patch BER where 2-13 nucleotides are replaced. Each sub-pathway of BER relies on the formation of protein complexes that assemble at the site of the DNA lesion and facilitate repair in a coordinated fashion. This process of complex formation appears to provide an increase in specificity and efficiency to the BER pathway, thereby facilitating the maintenance of genome integrity by preventing the accumulation of highly toxic repair intermediates.
